Model Exported from COBRA Toolbox (emilpaulitz/PCM): Arginine and proline metabolism
Organism: an organism or community that the file does not name
45 reactions and 19 genes.

1. CBP synthase (CBPS_h_EXP_1), EC 6.3.5.5
   H2O, water + 2 Adenosine 5-triphosphate + Glutamine + Bicarbonate -> 2 Adenosine 5-diphosphate + Orthophosphate + Glutamate + 2 H+, proton + Carbamoyl phosphate  (chloroplast)
   Genes: ATAre_1_1G36360 and ATAre_1_3G27160
   KEGG R00575

2. ATP:N-acetyl-L-glutamate 5-phosphotransferase (reversible) (R02649_REV), EC 2.7.2.8
   Adenosine 5-diphosphate + N-Acetyl-L-glutamate 5-phosphate -> Adenosine 5-triphosphate + H+, proton + N-Acetyl-L-glutamate  (chloroplast)
   Genes: ATAre_1_3G52430

3. CBP synthase (CBPS_h_EXP_2), EC 6.3.5.5
   H2O, water + 2 Adenosine 5-triphosphate + Glutamine + Bicarbonate -> 2 Adenosine 5-diphosphate + Orthophosphate + Glutamate + 2 H+, proton + Carbamoyl phosphate  (chloroplast)
   Genes: ATAre_1_1G36360 and ATAre_1_3G36590
   KEGG R00575

4. L-glutamate:NAD+ oxidoreductase (deaminating) (R00243)
   H2O, water + Glutamate + Nicotinamide adenine dinucleotide -> Nicotinamide adenine dinucleotide - reduced + alpha-Ketoglutarate, 2-Oxoglutarate + H+, proton + Ammonia  (chloroplast)
   Genes: ATAre_1_5G51380
   Note: Imported from aragem model, gpr from Uniprot

5. L-glutamate:NAD+ oxidoreductase (deaminating) (reversible) (R00243_REV)
   Nicotinamide adenine dinucleotide - reduced + alpha-Ketoglutarate, 2-Oxoglutarate + H+, proton + Ammonia -> H2O, water + Glutamate + Nicotinamide adenine dinucleotide  (chloroplast)
   Genes: ATAre_1_5G51380
   Note: Imported from aragem model, gpr from Uniprot

6. carbon-dioxide:ammonia ligase (ADP-forming,carbamate-phosphorylating) (R00149)
   H2O, water + 2 Adenosine 5-triphosphate + CO2, carbon dioxide + Ammonia -> 2 Adenosine 5-diphosphate + Orthophosphate + 3 H+, proton + Carbamoyl phosphate  (chloroplast)
   Genes: ATAre_1_1G36360
   Note: Imported from aragem model, gpr from Uniprot

7. N-(omega)-Hydroxyarginine,NADPH:oxygen oxidoreductase (nitric-oxide-forming) (R00111)
   Nicotinamide adenine dinucleotide phosphate - reduced + 2 O2, oxygen + H+, proton + 2 N(omega)-Hydroxyarginine -> 2 H2O, water + Nicotinamide adenine dinucleotide phosphate + 2 L-Citrulline + 2 Nitric oxide  (chloroplast)
   Genes: ATAre_1_3G42700

8. L-glutamine amidohydrolase (R00256_EXP_1), EC 1.4.7.1, 2.6.1.85, 6.3.4.2, 6.3.5.5
   H2O, water + Glutamine -> Glutamate + Ammonia  (chloroplast)
   Genes: ATAre_1_2G27540

9. acetyl-CoA:L-glutamate N-acetyltransferase (R00259)
   [FA0705] CoA 2:0 [Acetyl coenzyme A] + Glutamate + H+, proton -> N-Acetyl-L-glutamate + Coenzyme A  (chloroplast)
   Genes: ATAre_1_4G44230

10. acetyl-CoA:L-glutamate N-acetyltransferase (reversible) (R00259_REV)
   N-Acetyl-L-glutamate + Coenzyme A -> [FA0705] CoA 2:0 [Acetyl coenzyme A] + Glutamate + H+, proton  (chloroplast)
   Genes: ATAre_1_4G44230

11. L-Aspartate:2-oxoglutarate aminotransferase (reversible) (R00355_REV_EXP_1), EC 2.6.1.1
   Glutamate + Oxaloacetate -> alpha-Ketoglutarate, 2-Oxoglutarate + Aspartate  (chloroplast)
   Genes: ATAre_1_2G21560

12. L-Aspartate:2-oxoglutarate aminotransferase (R00355_EXP_1), EC 2.6.1.1
   alpha-Ketoglutarate, 2-Oxoglutarate + Aspartate -> Glutamate + Oxaloacetate  (chloroplast)
   Genes: ATAre_1_2G21560

13. L-Aspartate:2-oxoglutarate aminotransferase (reversible) (R00355_REV_EXP_2), EC 2.6.1.1
   Glutamate + Oxaloacetate -> alpha-Ketoglutarate, 2-Oxoglutarate + Aspartate  (chloroplast)
   Genes: ATAre_1_4G38550

14. L-Aspartate:2-oxoglutarate aminotransferase (R00355_EXP_2), EC 2.6.1.1
   alpha-Ketoglutarate, 2-Oxoglutarate + Aspartate -> Glutamate + Oxaloacetate  (chloroplast)
   Genes: ATAre_1_4G38550

15. L-ornithine:2-oxo-acid aminotransferase (reversible) (R00667_REV)
   Glutamate + L-glutamic -> alpha-Ketoglutarate, 2-Oxoglutarate + L-Ornithine + H+, proton  (chloroplast)
   Genes: ATAre_1_3G58110
   Note: Evidence and GPR from Uniprot or BRENDA

16. L-ornithine:2-oxo-acid aminotransferase (R00667)
   alpha-Ketoglutarate, 2-Oxoglutarate + L-Ornithine + H+, proton -> Glutamate + L-glutamic  (chloroplast)
   Genes: ATAre_1_3G58110
   Note: Evidence and GPR from Uniprot or BRENDA

17. N2-Acetyl-L-ornithine:L-glutamate N-acetyltransferase (R02282), EC 2.3.1.35
   Glutamate + H+, proton + N-Acetylornithine -> L-Ornithine + N-Acetyl-L-glutamate  (chloroplast)

18. Carbamoyl-phosphate:L-ornithine carbamoyltransferase (R01398), EC 2.1.3.3
   L-Ornithine + Carbamoyl phosphate -> Orthophosphate + L-Citrulline  (chloroplast)
   Genes: ATAre_1_1G66460

19. Carbamoyl-phosphate:L-ornithine carbamoyltransferase (reversible) (R01398_REV), EC 2.1.3.3
   Orthophosphate + L-Citrulline -> L-Ornithine + Carbamoyl phosphate  (chloroplast)
   Genes: ATAre_1_1G66460

20. L-Citrulline:L-aspartate ligase (AMP-forming) (R01954), EC 6.3.4.5
   Adenosine 5-triphosphate + Aspartate + L-Citrulline -> Adenosine 5-monophosphate + Diphosphate, Pyrophosphate + N-(L-Arginino)succinate  (chloroplast)
   Genes: ATAre_1_4G31470

21. 2-(Nomega-L-arginino)succinate arginine-lyase (fumarate-forming) (R01086), EC 4.3.2.1
   N-(L-Arginino)succinate -> L-Arginine + 2 H+, proton + Fumarate  (chloroplast)
   Genes: ATAre_1_5G19120

22. L-arginine,NADPH:oxygen oxidoreductase (nitric-oxide-forming) (R00557)
   3 Nicotinamide adenine dinucleotide phosphate - reduced + 4 O2, oxygen + 2 L-Arginine + 3 H+, proton -> 4 H2O, water + 3 Nicotinamide adenine dinucleotide phosphate + 2 L-Citrulline + 2 Nitric oxide  (chloroplast)
   Genes: ATAre_1_3G42700

23. L-glutamine amidohydrolase (R00256_EXP_2), EC 1.4.7.1, 2.6.1.85, 6.3.4.2, 6.3.5.5
   H2O, water + Glutamine -> Glutamate + Ammonia  (chloroplast)
   Genes: ATAre_1_2G39450

24. N2-Acetyl-L-ornithine:2-oxoglutarate aminotransferase (reversible) (R02283_REV), EC 2.6.1.11
   Glutamate + N-Acetyl-L-glutamate 5-semialdehyde -> alpha-Ketoglutarate, 2-Oxoglutarate + H+, proton + N-Acetylornithine  (chloroplast)
   Genes: ATAre_1_1G71460

25. N2-Acetyl-L-ornithine:2-oxoglutarate aminotransferase (R02283), EC 2.6.1.11
   alpha-Ketoglutarate, 2-Oxoglutarate + H+, proton + N-Acetylornithine -> Glutamate + N-Acetyl-L-glutamate 5-semialdehyde  (chloroplast)
   Genes: ATAre_1_1G71460

26. L-erythro-4-hydroxyglutamate:2-oxoglutarate aminotransferase (reversible) (R05052_REV_EXP_1)
   Glutamate + (4R)-4-Hydroxy-2-oxoglutarate -> alpha-Ketoglutarate, 2-Oxoglutarate + H+, proton + L-erythro-4-Hydroxyglutamate  (chloroplast)
   Genes: ATAre_1_2G21560

27. L-erythro-4-hydroxyglutamate:2-oxoglutarate aminotransferase (R05052_EXP_1)
   alpha-Ketoglutarate, 2-Oxoglutarate + H+, proton + L-erythro-4-Hydroxyglutamate -> Glutamate + (4R)-4-Hydroxy-2-oxoglutarate  (chloroplast)
   Genes: ATAre_1_2G21560

28. L-erythro-4-hydroxyglutamate:2-oxoglutarate aminotransferase (reversible) (R05052_REV_EXP_2)
   Glutamate + (4R)-4-Hydroxy-2-oxoglutarate -> alpha-Ketoglutarate, 2-Oxoglutarate + H+, proton + L-erythro-4-Hydroxyglutamate  (chloroplast)
   Genes: ATAre_1_4G38550

29. L-erythro-4-hydroxyglutamate:2-oxoglutarate aminotransferase (R05052_EXP_2)
   alpha-Ketoglutarate, 2-Oxoglutarate + H+, proton + L-erythro-4-Hydroxyglutamate -> Glutamate + (4R)-4-Hydroxy-2-oxoglutarate  (chloroplast)
   Genes: ATAre_1_4G38550

30. 4-hydroxy-2-oxoglutarate glyoxylate-lyase (pyruvate-forming) (R00471)
   (4R)-4-Hydroxy-2-oxoglutarate -> Pyruvate + Glyoxylate + H+, proton  (chloroplast)
   Note: Evidence and GPR from Uniprot or BRENDA

31. L-arginine:pyruvate aminotransferase (R08197)
   Pyruvate + L-Arginine + H+, proton -> L-Alanine + 5-Guanidino-2-oxopentanoate  (chloroplast)
   Genes: ATAre_1_2G18330
   Note: Evidence and GPR from Uniprot or BRENDA

32. L-arginine,NADPH:oxygen oxidoreductase (N-(omega)-hydroxyarginine-forming) (R00558)
   Nicotinamide adenine dinucleotide phosphate - reduced + O2, oxygen + L-Arginine + H+, proton -> H2O, water + Nicotinamide adenine dinucleotide phosphate + N(omega)-Hydroxyarginine  (chloroplast)
   Genes: ATAre_1_3G42700

33. L-glutamine amidohydrolase (R00256_EXP_3), EC 1.4.7.1, 2.6.1.85, 6.3.4.2, 6.3.5.5
   H2O, water + Glutamine -> Glutamate + Ammonia  (chloroplast)
   Genes: ATAre_1_5G13010

34. L-glutamine amidohydrolase (R00256_EXP_4), EC 1.4.7.1, 2.6.1.85, 6.3.4.2, 6.3.5.5
   H2O, water + Glutamine -> Glutamate + Ammonia  (chloroplast)
   Genes: ATAre_1_5G51380

35. N2-acetyl-L-ornithine amidohydrolase (R00669)
   H2O, water + N-Acetylornithine -> Acetate + L-Ornithine + H+, proton  (chloroplast)
   Note: Evidence and GPR from Uniprot or BRENDA

36. 2-(Nomega-L-arginino)succinate arginine-lyase (fumarate-forming) (reversible) (R01086_REV), EC 4.3.2.1
   L-Arginine + 2 H+, proton + Fumarate -> N-(L-Arginino)succinate  (chloroplast)
   Genes: ATAre_1_5G19120

37. L-proline:NADP+ 5-oxidoreductase (reversible) (R01251_REV), EC 1.5.1.2
   Nicotinamide adenine dinucleotide phosphate - reduced + 2 H+, proton + (S)-1-pyrroline-5-carboxylate -> Nicotinamide adenine dinucleotide phosphate + L-Proline  (chloroplast)

38. L-proline:NADP+ 5-oxidoreductase (R01251), EC 1.5.1.2
   Nicotinamide adenine dinucleotide phosphate + L-Proline -> Nicotinamide adenine dinucleotide phosphate - reduced + 2 H+, proton + (S)-1-pyrroline-5-carboxylate  (chloroplast)

39. ATP:N-acetyl-L-glutamate 5-phosphotransferase (R02649), EC 2.7.2.8
   Adenosine 5-triphosphate + H+, proton + N-Acetyl-L-glutamate -> Adenosine 5-diphosphate + N-Acetyl-L-glutamate 5-phosphate  (chloroplast)
   Genes: ATAre_1_3G52430

40. N-acetyl-L-glutamate-5-semialdehyde:NADP+ 5-oxidoreductase (phosphrylating) (reversible) (R03443_REV), EC 1.2.1.38
   Nicotinamide adenine dinucleotide phosphate - reduced + N-Acetyl-L-glutamate 5-phosphate -> Nicotinamide adenine dinucleotide phosphate + Orthophosphate + H+, proton + N-Acetyl-L-glutamate 5-semialdehyde  (chloroplast)
   Genes: ATAre_1_2G19430

41. 4-guanidinobutanamide amidohydrolase (R03180)
   H2O, water + H+, proton + 4-Guanidinobutanamide -> 4-Guanidinobutanoate + Ammonia  (chloroplast)
   Note: Evidence and GPR from Uniprot or BRENDA

42. (spontaneous) (reversible) (R03314_REV)
   H2O, water + H+, proton + (S)-1-pyrroline-5-carboxylate -> L-glutamic  (chloroplast)

43. (spontaneous) (R03314)
   L-glutamic -> H2O, water + H+, proton + (S)-1-pyrroline-5-carboxylate  (chloroplast)

44. 4-(gamma-L-glutamylamino)butanoate amidohydrolase (R07419)
   H2O, water + 4-(L-gamma-Glutamylamino)butanoate -> Glutamate + H+, proton + 4-Aminobutanoate  (chloroplast)
   Note: Evidence and GPR from Uniprot or BRENDA

45. N-acetyl-L-glutamate-5-semialdehyde:NADP+ 5-oxidoreductase (phosphrylating) (R03443), EC 1.2.1.38
   Nicotinamide adenine dinucleotide phosphate + Orthophosphate + H+, proton + N-Acetyl-L-glutamate 5-semialdehyde -> Nicotinamide adenine dinucleotide phosphate - reduced + N-Acetyl-L-glutamate 5-phosphate  (chloroplast)
   Genes: ATAre_1_2G19430

Genes: ATAre_1_1G36360, ATAre_1_3G27160, ATAre_1_3G36590, ATAre_1_3G42700, ATAre_1_5G51380, ATAre_1_2G27540, ATAre_1_2G39450, ATAre_1_5G13010, ATAre_1_4G44230, ATAre_1_2G21560, ATAre_1_4G38550, ATAre_1_3G58110, ATAre_1_5G19120, ATAre_1_1G66460, ATAre_1_4G31470, ATAre_1_1G71460, ATAre_1_3G52430, ATAre_1_2G19430, ATAre_1_2G18330